947 (emmaatlls/git_repository_emma): Cysteine Metabolism
Organism: an organism or community that the file does not name
19 reactions and 29 genes.
The model file names no subsystems; reactions are grouped by the subsystem or pathway that their identifiers have in BiGG, VMH, KEGG or MetaCyc, so a group may be only a fragment of its pathway.

- 3-Sulfino-L-alanine + 2-Oxoglutarate + H+ <=> 3-Sulfinopyruvate + L-Glutamate in the cytosol. 3-sulfino-alanine transaminase (irreversible) (EC 2.6.1.1), no gene assigned.
- Cys Gly + H2O => L-Cysteine + Glycine in the cytosol. Alanyl aminopeptidase (cys-gly) (EC 3.4.11.1, 3.4.11.2, 3.4.11.23, 3.4.13.-, 3.4.13.18), encoded by BCAAOG_00375 or BCAAOG_01884 or BCAAOG_02552 or BCAAOG_03487 or BCAAOG_03615 or (BCAAOG_00551 and BCAAOG_02552 and BCAAOG_03523).
- L-Cysteine + H2O => Hydrogen sulfide + Ammonium + Pyruvate in the cytosol. Cysteine Desulfhydrase (EC 4.4.1.1, 4.4.1.28, 4.4.1.8), encoded by BCAAOG_02248 or BCAAOG_02392.
- O-Acetyl-L-serine + Hydrogen sulfide => Acetate + L-Cysteine + H+ in the cytosol. Cysteine synthase (EC 2.5.1.47, 2.5.1.65), encoded by BCAAOG_00508 or BCAAOG_01445 or BCAAOG_02766.
- L-Cysteine <=> L-Alanine + Sulfur in the cytosol. Cysteine desulfurase, encoded by BCAAOG_00375.
- 2-Oxoglutarate + L-Cysteine => L-Glutamate + Mercaptopyruvate in the cytosol. Cysteine transaminase (EC 2.6.1.1, 2.6.1.3), encoded by BCAAOG_01766.
- Hydrogen cyanide + Mercaptopyruvate => H+ + Pyruvate + Thiocyanate in the cytosol. 3-mercaptopyruvate sulfurtransferase (EC 2.8.1.2), encoded by BCAAOG_02393.
- O-Acetyl-L-serine + Hydrogen sulfide => Acetate + L-Cysteine + H+ in the cytosol. Cysteine synthase (EC 2.5.1.47, 2.5.1.65), encoded by BCAAOG_02766.
- 3-Sulfino-L-alanine + 2-Oxoglutarate + H+ => 3-Sulfinopyruvate + L-Glutamate in the cytosol. ASPA2, encoded by BCAAOG_01766.
- ATP + GTP + H2O + Sulfate => Adenosine 5'-phosphosulfate + GDP + Phosphate + Diphosphate in the cytosol. Sulfate adenyltransferase (EC 2.7.7.4), encoded by BCAAOG_01123.
- Adenosine 5'-phosphosulfate + ATP => ADP + H+ + 3'-Phosphoadenylyl sulfate in the cytosol. Adenylyl-sulfate kinase (EC 2.7.1.25), encoded by BCAAOG_01122 or (BCAAOG_01122 and BCAAOG_01123).
- 3'-Phosphoadenylyl sulfate + Reduced thioredoxin => 2 H+ + Adenosine 3',5'-bisphosphate + Sulfite + Oxidized thioredoxin in the cytosol. Phosphoadenylyl-sulfate reductase (thioredoxin) (EC 1.8.4.8), encoded by BCAAOG_00125 or BCAAOG_01694 or BCAAOG_02205.
- H2O + Adenosine 3',5'-bisphosphate => AMP + Phosphate in the cytosol. 3',5'-bisphosphate nucleotidase (EC 3.1.3.7, 3.1.3.97), encoded by BCAAOG_01121 or BCAAOG_02616 or BCAAOG_03494.
- 5 H+ + 3 NADPH + Sulfite => 3 H2O + Hydrogen sulfide + 3 NADP+ in the cytosol. Sulfite reductase (NADPH2) (EC 1.8.1.2), encoded by BCAAOG_02207 or BCAAOG_03152 or (BCAAOG_02207 and BCAAOG_03436).
- Glutaredoxin (reduced) + 3'-Phosphoadenylyl sulfate => Glutaredoxin (oxidized) + 2 H+ + Adenosine 3',5'-bisphosphate + Sulfite in the cytosol. Phosphoadenylyl-sulfate reductase (glutaredoxin) (EC 1.8.4.8), encoded by BCAAOG_01260 or BCAAOG_02984 or BCAAOG_03240.
- Acetyl-CoA + L-Serine <=> O-Acetyl-L-serine + CoA in the cytosol. Serine O-acetyltransferase (EC 2.3.1.30), encoded by BCAAOG_03571.
- O-Acetyl-L-serine + Reduced thioredoxin + Thiosulfate => Acetate + L-Cysteine + H+ + Sulfite + Oxidized thioredoxin in the cytosol. Cysteine synthase  Thiosulfate (EC 2.5.1.47, 2.5.1.49, 4.2.99.8), encoded by BCAAOG_02766.
- O-Acetyl-L-serine + Thiosulfate => Acetate + S-Sulfo-L-cysteine in the cytosol. O-acetyl-L-serine sulfhydrylase (EC 2.5.1.47), encoded by BCAAOG_02766.
- 2 Reduced glutathione + S-Sulfo-L-cysteine => L-Cysteine + Oxidized glutathione + H+ + Sulfite in the cytosol. S-sulfo-L-cysteine sulfite lyase, no gene assigned.

Genes: BCAAOG_01122, BCAAOG_01123, BCAAOG_02766, BCAAOG_00375, BCAAOG_01884, BCAAOG_02552, BCAAOG_03487, BCAAOG_03615, BCAAOG_00551, BCAAOG_03523, BCAAOG_01766, BCAAOG_01121, BCAAOG_02616, BCAAOG_03494, BCAAOG_02248, BCAAOG_02392, BCAAOG_00508, BCAAOG_01445, BCAAOG_02393, BCAAOG_00125, BCAAOG_01694, BCAAOG_02205, BCAAOG_01260, BCAAOG_02984, BCAAOG_03240, BCAAOG_03571, BCAAOG_02207, BCAAOG_03152, BCAAOG_03436